Biosynthesis of amino acids - Candidatus Hoaglandella endobia
KEGG pathway hed01230
Organism: Candidatus Hoaglandella endobia (Prokaryotes > Bacteria > Enterobacteria > Hoaglandella)
Derived from the reference map by orthology, which does not show that the pathway is active here.
Class: Pathway map

This map presents a modular architecture of the biosynthesis pathways of twenty amino acids, which may be viewed as consisting of the core part and its extensions. The core part is the KEGG module for conversion of three-carbon compounds from glyceraldehyde-3P to pyruvate, together with the pathways around serine and glycine. This KEGG module is the most conserved one in the KEGG MODULE database and is found in almost all the completely sequenced genomes. The extensions are the pathways containing the reaction modules RM001, RM033, RM032, and RM002 for biosynthesis of branched-chain amino acids (left) and basic amino acids (bottom), and the pathways for biosynthesis of histidine and aromatic amino acids (top right). It is interesting to note that the so-called essential amino acids that cannot be synthesized in human and other organisms generally appear in these extensions. Furthermore, the bottom extension of basic amino acids appears to be most divergent containing multiple pathways for lysine biosynthesis and multiple gene sets for arginine biosynthesis.

Glycolysis, core module involving three-carbon compounds (module M00002, complete in this genome):
Step 1: Glycerone phosphate <=> D-Glyceraldehyde 3-phosphate. D-Glyceraldehyde 3-phosphate <=> Glycerone phosphate (R01015, EC 5.3.1.1). Catalysed by triosephosphate isomerase (TIM): tpiA (TPER_HE00507).
Step 2: D-Glyceraldehyde 3-phosphate <=> 3-Phospho-D-glyceroyl phosphate. D-Glyceraldehyde 3-phosphate + Orthophosphate + NAD+ <=> 3-Phospho-D-glyceroyl phosphate + NADH + H+ (R01061, EC 1.2.1.12). Catalysed by glyceraldehyde 3-phosphate dehydrogenase (phosphorylating): gapA (TPER_HE00049).
Step 3: 3-Phospho-D-glyceroyl phosphate <=> 3-Phospho-D-glycerate. ATP + 3-Phospho-D-glycerate <=> ADP + 3-Phospho-D-glyceroyl phosphate (R01512, EC 2.7.2.3). Catalysed by phosphoglycerate kinase: pgk (TPER_HE00428).
Step 4: 3-Phospho-D-glycerate <=> 2-Phospho-D-glycerate. 2-Phospho-D-glycerate <=> 3-Phospho-D-glycerate (R01518, EC 5.4.2.11). Catalysed by 2,3-bisphosphoglycerate-dependent phosphoglycerate mutase: gpmA (TPER_HE00028); 2,3-bisphosphoglycerate-dependent phosphoglycerate mutase: pspA (TPER_HE00418).
Step 5: 2-Phospho-D-glycerate <=> Phosphoenolpyruvate. 2-Phospho-D-glycerate <=> Phosphoenolpyruvate + H2O (R00658, EC 4.2.1.11). Catalysed by enolase 1/2/3: eno (TPER_HE00115).
Step 6: Phosphoenolpyruvate => Pyruvate. ATP + Pyruvate <=> ADP + Phosphoenolpyruvate (R00200, EC 2.7.1.40). Catalysed by pyruvate kinase: pykF (TPER_HE00237).

Pentose phosphate pathway, non-oxidative phase, fructose-6P => ribose-5P (module M00007, complete in this genome):
Step 1: D-Fructose 6-phosphate + D-Glyceraldehyde 3-phosphate <=> D-Erythrose 4-phosphate + D-Xylulose 5-phosphate (R01067, EC 2.2.1.1). Catalysed by transketolase: tktA (TPER_HE00059).
Step 2: D-Erythrose 4-phosphate + D-Fructose 6-phosphate <=> Sedoheptulose 7-phosphate + D-Glyceraldehyde 3-phosphate. Sedoheptulose 7-phosphate + D-Glyceraldehyde 3-phosphate <=> D-Erythrose 4-phosphate + D-Fructose 6-phosphate (R08575, EC 2.2.1.2). Catalysed by transaldolase: talB (TPER_HE00060).
Step 3: Sedoheptulose 7-phosphate + D-Glyceraldehyde 3-phosphate <=> D-Ribose 5-phosphate + D-Xylulose 5-phosphate (R01641, EC 2.2.1.1). Catalysed by transketolase: tktA.
Step 4: D-Xylulose 5-phosphate <=> D-Ribulose 5-phosphate. D-Ribulose 5-phosphate <=> D-Xylulose 5-phosphate (R01529, EC 5.1.3.1). Catalysed by ribulose-phosphate 3-epimerase: rpe (TPER_HE00447).
Step 5: D-Ribulose 5-phosphate <=> D-Ribose 5-phosphate. D-Ribose 5-phosphate <=> D-Ribulose 5-phosphate (R01056, EC 5.3.1.6). Catalysed by ribose 5-phosphate isomerase A: rpiA (TPER_HE00426).

Citrate cycle, first carbon oxidation, oxaloacetate => 2-oxoglutarate (module M00010, complete in this genome):
Step 1: Oxaloacetate + Acetyl-CoA => Citrate. Citrate + CoA <=> Acetyl-CoA + H2O + Oxaloacetate (R00351, EC 2.3.3.1). Catalysed by citrate synthase: gltA (TPER_HE00256).
Step 2: Citrate => Isocitrate. Citrate <=> cis-Aconitate + H2O (R01325, EC 4.2.1.3). Catalysed by aconitate hydratase 2 / 2-methylisocitrate dehydratase: acnB (TPER_HE00361). Then: Isocitrate <=> cis-Aconitate + H2O (R01900, EC 4.2.1.3). Catalysed by aconitate hydratase 2 / 2-methylisocitrate dehydratase: acnB. Alternatively: Citrate <=> Isocitrate (R01324, EC 4.2.1.3). Catalysed by aconitate hydratase 2 / 2-methylisocitrate dehydratase: acnB.
Step 3: Isocitrate => 2-Oxoglutarate. Isocitrate + NADP+ <=> Oxalosuccinate + NADPH + H+ (R01899, EC 1.1.1.42). Catalysed by isocitrate dehydrogenase: icd (TPER_HE00433). Then: Oxalosuccinate <=> 2-Oxoglutarate + CO2 (R00268, EC 1.1.1.42). Catalysed by isocitrate dehydrogenase: icd. Alternatively: Isocitrate + NADP+ <=> 2-Oxoglutarate + CO2 + NADPH + H+ (R00267, EC 1.1.1.42). Catalysed by isocitrate dehydrogenase: icd.

Arginine biosynthesis, ornithine => arginine (module M00844, complete in this genome):
Step 1: Carbamoyl phosphate + L-Ornithine => L-Citrulline. Carbamoyl phosphate + L-Ornithine <=> Orthophosphate + L-Citrulline (R01398, EC 2.1.3.3). Catalysed by ornithine carbamoyltransferase: argI (TPER_HE00310).
Step 2: L-Citrulline + L-Aspartate => N-(L-Arginino)succinate. ATP + L-Citrulline + L-Aspartate <=> AMP + Diphosphate + N-(L-Arginino)succinate (R01954, EC 6.3.4.5). Catalysed by argininosuccinate synthase: argG (TPER_HE00163).
Step 3: N-(L-Arginino)succinate => L-Arginine + Fumarate. N-(L-Arginino)succinate <=> Fumarate + L-Arginine (R01086, EC 4.3.2.1). Catalysed by argininosuccinate lyase: argH (TPER_HE00514).

Valine/isoleucine biosynthesis, pyruvate => valine / 2-oxobutanoate => isoleucine (module M00019, partly present):
Step 1: Pyruvate => (S)-2-Acetolactate. Reaction R00226. No gene is listed for this step.
Step 2: (S)-2-Acetolactate <=> 3-Hydroxy-3-methyl-2-oxobutanoic acid (R05071, EC 1.1.1.86). Catalysed by ketol-acid reductoisomerase: ilvC (TPER_HE00505).
Step 3: 3-Hydroxy-3-methyl-2-oxobutanoic acid => (R)-2,3-Dihydroxy-3-methylbutanoate. (R)-2,3-Dihydroxy-3-methylbutanoate + NADP+ <=> 3-Hydroxy-3-methyl-2-oxobutanoic acid + NADPH + H+ (R04440, EC 1.1.1.86). Catalysed by ketol-acid reductoisomerase: ilvC.
- Alternative to steps 2-3: (S)-2-Acetolactate => (R)-2,3-Dihydroxy-3-methylbutanoate. (R)-2,3-Dihydroxy-3-methylbutanoate + NADP+ <=> (S)-2-Acetolactate + NADPH + H+ (R04439, EC 1.1.1.86). Catalysed by ketol-acid reductoisomerase: ilvC.
Step 4: (R)-2,3-Dihydroxy-3-methylbutanoate => 3-Methyl-2-oxobutanoic acid. (R)-2,3-Dihydroxy-3-methylbutanoate <=> 3-Methyl-2-oxobutanoic acid + H2O (R04441, EC 4.2.1.9). Catalysed by dihydroxy-acid dehydratase: ilvD (TPER_HE00504).
Step 5: 3-Methyl-2-oxobutanoic acid <=> L-Valine. Reaction R01214. No gene is listed for this step.
Step 6: New starting compound: 2-Oxobutanoate => (S)-2-Aceto-2-hydroxybutanoate. Reaction R08648. No gene is listed for this step.
Step 7: (S)-2-Aceto-2-hydroxybutanoate <=> (R)-3-Hydroxy-3-methyl-2-oxopentanoate (R05069, EC 1.1.1.86). Catalysed by ketol-acid reductoisomerase: ilvC.
Step 8: (R)-3-Hydroxy-3-methyl-2-oxopentanoate => (R)-2,3-Dihydroxy-3-methylpentanoate. (R)-2,3-Dihydroxy-3-methylpentanoate + NADP+ <=> (R)-3-Hydroxy-3-methyl-2-oxopentanoate + NADPH + H+ (R05068, EC 1.1.1.86). Catalysed by ketol-acid reductoisomerase: ilvC.
Step 9: (R)-2,3-Dihydroxy-3-methylpentanoate => (S)-3-Methyl-2-oxopentanoic acid. (R)-2,3-Dihydroxy-3-methylpentanoate <=> (S)-3-Methyl-2-oxopentanoic acid + H2O (R05070, EC 4.2.1.9). Catalysed by dihydroxy-acid dehydratase: ilvD.
Step 10: (S)-3-Methyl-2-oxopentanoic acid <=> L-Isoleucine. Reaction R02199. No gene is listed for this step.

Histidine biosynthesis, PRPP => histidine (module M00026, partly present):
Step 1: 5-Phospho-alpha-D-ribose 1-diphosphate => 1-(5-Phospho-D-ribosyl)-ATP. 1-(5-Phospho-D-ribosyl)-ATP + Diphosphate <=> ATP + 5-Phospho-alpha-D-ribose 1-diphosphate (R01071, EC 2.4.2.17). Catalysed by ATP phosphoribosyltransferase: hisG (TPER_HE00168).
Step 2: 1-(5-Phospho-D-ribosyl)-ATP => Phosphoribosyl-AMP. 1-(5-Phospho-D-ribosyl)-ATP + H2O <=> Phosphoribosyl-AMP + Diphosphate (R04035, EC 3.6.1.31). Catalysed by phosphoribosyl-AMP cyclohydrolase / phosphoribosyl-ATP pyrophosphohydrolase: hisE (TPER_HE00165).
Step 3: Phosphoribosyl-AMP => 5-(5-Phospho-D-ribosylaminoformimino)-1-(5-phosphoribosyl)-imidazole-4-carboxamide. Phosphoribosyl-AMP + H2O <=> 5-(5-Phospho-D-ribosylaminoformimino)-1-(5-phosphoribosyl)-imidazole-4-carboxamide (R04037, EC 3.5.4.19). Catalysed by phosphoribosyl-AMP cyclohydrolase / phosphoribosyl-ATP pyrophosphohydrolase: hisE.
Step 4: 5-(5-Phospho-D-ribosylaminoformimino)-1-(5-phosphoribosyl)-imidazole-4-carboxamide <=> N-(5'-Phospho-D-1'-ribulosylformimino)-5-amino-1-(5''-phospho-D-ribosyl)-4-imidazolecarboxamide (R04640, EC 5.3.1.16). Catalysed by phosphoribosylformimino-5-aminoimidazole carboxamide ribotide isomerase: hisA (TPER_HE00166).
Step 5: N-(5'-Phospho-D-1'-ribulosylformimino)-5-amino-1-(5''-phospho-D-ribosyl)-4-imidazolecarboxamide => D-erythro-1-(Imidazol-4-yl)glycerol 3-phosphate. Reaction R04558. No gene is listed for this step.
Step 6: D-erythro-1-(Imidazol-4-yl)glycerol 3-phosphate => 3-(Imidazol-4-yl)-2-oxopropyl phosphate. D-erythro-1-(Imidazol-4-yl)glycerol 3-phosphate <=> 3-(Imidazol-4-yl)-2-oxopropyl phosphate + H2O (R03457, EC 4.2.1.19). Catalysed by imidazoleglycerol-phosphate dehydratase / histidinol-phosphatase: hisB (TPER_HE00167).
Step 7: 3-(Imidazol-4-yl)-2-oxopropyl phosphate => L-Histidinol phosphate. Reaction R03243. No gene is listed for this step.
Step 8: L-Histidinol phosphate => L-Histidinol. L-Histidinol phosphate + H2O <=> L-Histidinol + Orthophosphate (R03013, EC 3.1.3.15). Catalysed by imidazoleglycerol-phosphate dehydratase / histidinol-phosphatase: hisB.
Step 9: L-Histidinol => L-Histidinal. Reaction R03012. No gene is listed for this step.
Step 10: L-Histidinal => L-Histidine. Reaction R01163. No gene is listed for this step.

Tryptophan biosynthesis, chorismate => tryptophan (module M00023, partly present):
Step 1: Chorismate => Anthranilate. Chorismate + Ammonia <=> Anthranilate + Pyruvate + H2O (R00985, EC 4.1.3.27). Catalysed by anthranilate synthase component I: trpE (TPER_HE00037); anthranilate synthase component II: trpG (TPER_HE00038). Alternatively: Chorismate + L-Glutamine <=> Anthranilate + Pyruvate + L-Glutamate (R00986, EC 4.1.3.27). Catalysed by anthranilate synthase component I: trpE; anthranilate synthase component II: trpG.
Step 2: Anthranilate => N-(5-Phospho-D-ribosyl)anthranilate. Reaction R01073. No gene is listed for this step.
Step 3: N-(5-Phospho-D-ribosyl)anthranilate <=> 1-(2-Carboxyphenylamino)-1-deoxy-D-ribulose 5-phosphate (R03509, EC 5.3.1.24). Catalysed by indole-3-glycerol phosphate synthase / phosphoribosylanthranilate isomerase: trpC (TPER_HE00040).
Step 4: 1-(2-Carboxyphenylamino)-1-deoxy-D-ribulose 5-phosphate => Indoleglycerol phosphate. 1-(2-Carboxyphenylamino)-1-deoxy-D-ribulose 5-phosphate <=> Indoleglycerol phosphate + CO2 + H2O (R03508, EC 4.1.1.48). Catalysed by indole-3-glycerol phosphate synthase / phosphoribosylanthranilate isomerase: trpC.
Step 5: Indoleglycerol phosphate => L-Tryptophan. L-Serine + Indoleglycerol phosphate <=> L-Tryptophan + D-Glyceraldehyde 3-phosphate + H2O (R02722, EC 4.2.1.20). Catalysed by tryptophan synthase alpha chain: trpA (TPER_HE00042); tryptophan synthase beta chain: trpB (TPER_HE00041).

Threonine biosynthesis, aspartate => homoserine => threonine (module M00018, partly present):
Step 1: L-Aspartate => 4-Phospho-L-aspartate. Reaction R00480. No gene is listed for this step.
Step 2: 4-Phospho-L-aspartate => L-Aspartate 4-semialdehyde. L-Aspartate 4-semialdehyde + Orthophosphate + NADP+ <=> 4-Phospho-L-aspartate + NADPH + H+ (R02291, EC 1.2.1.11). Catalysed by aspartate-semialdehyde dehydrogenase: asd (TPER_HE00183).
Step 3: L-Aspartate 4-semialdehyde => L-Homoserine. Reaction R01773 or R01775. No gene is listed for this step.
Step 4: L-Homoserine => O-Phospho-L-homoserine. ATP + L-Homoserine <=> ADP + O-Phospho-L-homoserine (R01771, EC 2.7.1.39). Catalysed by homoserine kinase: thrB (TPER_HE00417).
Step 5: O-Phospho-L-homoserine => L-Threonine. O-Phospho-L-homoserine + H2O <=> L-Threonine + Orthophosphate (R01466, EC 4.2.3.1). Catalysed by threonine synthase: thrC (TPER_HE00416).

Isoleucine biosynthesis, pyruvate => 2-oxobutanoate (module M00535, partly present):
Step 1: Pyruvate => (R)-2-Methylmalate. Reaction R07399. No gene is listed for this step.
Step 2: (R)-2-Methylmalate => 2-Methylmaleate. (R)-2-Methylmalate <=> 2-Methylmaleate + H2O (R03896, EC 4.2.1.35). Catalysed by 3-isopropylmalate/(R)-2-methylmalate dehydratase large subunit: leuC (TPER_HE00383); 3-isopropylmalate/(R)-2-methylmalate dehydratase small subunit: leuD1 (TPER_HE00384).
Step 3: 2-Methylmaleate => D-erythro-3-Methylmalate. 2-Methylmaleate + H2O <=> D-erythro-3-Methylmalate (R03898, EC 4.2.1.35). Catalysed by 3-isopropylmalate/(R)-2-methylmalate dehydratase large subunit: leuC; 3-isopropylmalate/(R)-2-methylmalate dehydratase small subunit: leuD1.
Step 4: D-erythro-3-Methylmalate => 2-Oxobutanoate. 2-Oxobutanoate + CO2 + NADH + H+ <=> D-erythro-3-Methylmalate + NAD+ (R00994, EC 1.1.1.85). Catalysed by 3-isopropylmalate dehydrogenase: leuB (TPER_HE00382).

Formaldehyde assimilation, ribulose monophosphate pathway (module M00345, partly present):
Step 1: D-Ribulose 5-phosphate + Formaldehyde <=> D-arabino-Hex-3-ulose 6-phosphate. Reaction R05338. No gene is listed for this step.
Step 2: D-arabino-Hex-3-ulose 6-phosphate <=> D-Fructose 6-phosphate. Reaction R05339. No gene is listed for this step.
Step 3: D-Fructose 6-phosphate <=> D-Fructose 1,6-bisphosphate. ATP + D-Fructose 6-phosphate <=> ADP + D-Fructose 1,6-bisphosphate (R00756, EC 2.7.1.11). Catalysed by 6-phosphofructokinase 1: pfkA (TPER_HE00506).
Step 4: D-Fructose 1,6-bisphosphate <=> D-Glyceraldehyde 3-phosphate. D-Fructose 1,6-bisphosphate <=> Glycerone phosphate + D-Glyceraldehyde 3-phosphate (R01068, EC 4.1.2.13). Catalysed by fructose-bisphosphate aldolase, class II: fbaA (TPER_HE00427).

Further reactions:
- (2S,4S)-4-Hydroxy-2,3,4,5-tetrahydrodipicolinate => 2,3,4,5-Tetrahydrodipicolinate. 2,3,4,5-Tetrahydrodipicolinate + NAD+ + H2O <=> (2S,4S)-4-Hydroxy-2,3,4,5-tetrahydrodipicolinate + NADH + H+ (R04198, EC 1.17.1.8). Catalysed by 4-hydroxy-tetrahydrodipicolinate reductase: dapB (TPER_HE00410).
- (2S,4S)-4-Hydroxy-2,3,4,5-tetrahydrodipicolinate => 2,3,4,5-Tetrahydrodipicolinate. 2,3,4,5-Tetrahydrodipicolinate + NADP+ + H2O <=> (2S,4S)-4-Hydroxy-2,3,4,5-tetrahydrodipicolinate + NADPH + H+ (R04199, EC 1.17.1.8). Catalysed by 4-hydroxy-tetrahydrodipicolinate reductase: dapB.
- 3-Dehydroquinate => 3-Dehydroshikimate. 3-Dehydroquinate <=> 3-Dehydroshikimate + H2O (R03084, EC 4.2.1.10). Catalysed by 3-dehydroquinate dehydratase II: aroQ (TPER_HE00544).
- Shikimate => Shikimate 3-phosphate. ATP + Shikimate <=> ADP + Shikimate 3-phosphate (R02412, EC 2.7.1.71). Catalysed by shikimate kinase: aroK (TPER_HE00448).
- Shikimate 3-phosphate => 5-O-(1-Carboxyvinyl)-3-phosphoshikimate. Phosphoenolpyruvate + Shikimate 3-phosphate <=> Orthophosphate + 5-O-(1-Carboxyvinyl)-3-phosphoshikimate (R03460, EC 2.5.1.19). Catalysed by 3-phosphoshikimate 1-carboxyvinyltransferase: aroA (TPER_HE00528).
- Phenylpyruvate => L-Phenylalanine. L-Phenylalanine + 2-Oxoglutarate <=> Phenylpyruvate + L-Glutamate (R00694, EC 2.6.1.57). Catalysed by aromatic-amino-acid transaminase: tyrB (TPER_HE00554).
- 3-(4-Hydroxyphenyl)pyruvate => L-Tyrosine. L-Tyrosine + 2-Oxoglutarate <=> 3-(4-Hydroxyphenyl)pyruvate + L-Glutamate (R00734, EC 2.6.1.57). Catalysed by aromatic-amino-acid transaminase: tyrB.
- Prephenate => L-Arogenate. Oxaloacetate + L-Arogenate <=> L-Aspartate + Prephenate (R01731, EC 2.6.1.57). Catalysed by aromatic-amino-acid transaminase: tyrB.
- D-Ribose 5-phosphate => 5-Phospho-alpha-D-ribose 1-diphosphate. ATP + D-Ribose 5-phosphate <=> AMP + 5-Phospho-alpha-D-ribose 1-diphosphate (R01049, EC 2.7.6.1). Catalysed by ribose-phosphate pyrophosphokinase: prs (TPER_HE00316).
- alpha-Isopropylmalate => (2R,3S)-3-Isopropylmalate. (2R,3S)-3-Isopropylmalate <=> alpha-Isopropylmalate (R10170, EC 4.2.1.33). Catalysed by 3-isopropylmalate/(R)-2-methylmalate dehydratase large subunit: leuC; 3-isopropylmalate/(R)-2-methylmalate dehydratase small subunit: leuD1.
- (2R,3S)-3-Isopropylmalate => 4-Methyl-2-oxopentanoate. (2R,3S)-3-Isopropylmalate + NAD+ <=> 4-Methyl-2-oxopentanoate + CO2 + NADH + H+ (R10052, EC 1.1.1.85). Catalysed by 3-isopropylmalate dehydrogenase: leuB.
- Glycine <=> L-Serine. 5,10-Methylenetetrahydrofolate + Glycine + H2O <=> Tetrahydrofolate + L-Serine (R00945, EC 2.1.2.1). Catalysed by glycine hydroxymethyltransferase: glyA (TPER_HE00055).

Modules complete in this genome:
- Citrate cycle, first carbon oxidation, oxaloacetate => 2-oxoglutarate (M00010)
- Glycolysis, core module involving three-carbon compounds (M00002)
- PRPP biosynthesis, ribose-5P => PRPP (M00005)
- Pentose phosphate pathway, non-oxidative phase, fructose-6P => ribose-5P (M00007)
- Arginine biosynthesis, ornithine => arginine (M00844)
